A KEGG organism pathway
Organism: Exiguobacterium sp. Helios (Prokaryotes > Bacteria > Bacilli > Exiguobacterium)
Derived from the reference map by orthology, which does not show that the pathway is active here.
Only part of this genome's gene assignments is listed here.

Reaction sequence 1
(1) GTP => Formamidopyrimidine nucleoside triphosphate. GTP + H2O <=> Formamidopyrimidine nucleoside triphosphate (R00428, EC 3.5.4.16). Catalysed by GTP cyclohydrolase IB: HNY42_02635.
(2) Formamidopyrimidine nucleoside triphosphate => 2,5-Diaminopyrimidine nucleoside triphosphate. Formamidopyrimidine nucleoside triphosphate + H2O <=> 2,5-Diaminopyrimidine nucleoside triphosphate + Formate (R05046, EC 3.5.4.16). Catalysed by GTP cyclohydrolase IB: HNY42_02635.
(3) 2,5-Diaminopyrimidine nucleoside triphosphate <=> 2,5-Diamino-6-(5'-triphosphoryl-3',4'-trihydroxy-2'-oxopentyl)-amino-4-oxopyrimidine (R05048, EC 3.5.4.16). Catalysed by GTP cyclohydrolase IB: HNY42_02635.
(4) 2,5-Diamino-6-(5'-triphosphoryl-3',4'-trihydroxy-2'-oxopentyl)-amino-4-oxopyrimidine => 7,8-Dihydroneopterin 3'-triphosphate. 7,8-Dihydroneopterin 3'-triphosphate + H2O <=> 2,5-Diamino-6-(5'-triphosphoryl-3',4'-trihydroxy-2'-oxopentyl)-amino-4-oxopyrimidine (R04639, EC 3.5.4.16). Catalysed by GTP cyclohydrolase IB: HNY42_02635.
(5) 7,8-Dihydroneopterin 3'-triphosphate => 6-Carboxy-5,6,7,8-tetrahydropterin. 7,8-Dihydroneopterin 3'-triphosphate + H2O <=> 6-Carboxy-5,6,7,8-tetrahydropterin + Acetaldehyde + Triphosphate (R09959, EC 4.1.2.50). Catalysed by 6-pyruvoyltetrahydropterin/6-carboxytetrahydropterin synthase: queD (HNY42_00580).
(6) 6-Carboxy-5,6,7,8-tetrahydropterin => 7-Carboxy-7-carbaguanine. 6-Carboxy-5,6,7,8-tetrahydropterin <=> 7-Carboxy-7-carbaguanine + Ammonia (R10002, EC 4.3.99.3). Catalysed by 7-carboxy-7-deazaguanine synthase: queE (HNY42_00585).
(7) 7-Carboxy-7-carbaguanine => 7-Cyano-7-carbaguanine. 2 ATP + Ammonia + 7-Carboxy-7-carbaguanine <=> 2 AMP + 2 Diphosphate + 7-Cyano-7-carbaguanine (R09978, EC 6.3.4.20). Catalysed by 7-cyano-7-deazaguanine synthase: queC (HNY42_00575).
(8) 7-Cyano-7-carbaguanine => 7-Aminomethyl-7-carbaguanine. 7-Aminomethyl-7-carbaguanine + 2 NADP+ <=> 7-Cyano-7-carbaguanine + 2 NADPH + 2 H+ (R07605, EC 1.7.1.13). Catalysed by 7-cyano-7-deazaguanine reductase: queF (HNY42_00590).

Further reactions
  7,8-Dihydroneopterin => 6-(Hydroxymethyl)-7,8-dihydropterin. 7,8-Dihydroneopterin <=> Glycolaldehyde + 6-(Hydroxymethyl)-7,8-dihydropterin (R03504, EC 4.1.2.25). Catalysed by 7,8-dihydroneopterin aldolase/epimerase/oxygenase: folB (HNY42_01720).
  6-(Hydroxymethyl)-7,8-dihydropterin => 6-Hydroxymethyl-7,8-dihydropterin diphosphate. ATP + 6-(Hydroxymethyl)-7,8-dihydropterin <=> AMP + 6-Hydroxymethyl-7,8-dihydropterin diphosphate (R03503, EC 2.7.6.3). Catalysed by 2-amino-4-hydroxy-6-hydroxymethyldihydropteridine diphosphokinase: folK (HNY42_01725).
  6-(Hydroxymethyl)-7,8-dihydropterin => Dihydropteroate. 6-(Hydroxymethyl)-7,8-dihydropterin + 4-Aminobenzoate <=> Dihydropteroate + H2O (R03066, EC 2.5.1.15). Catalysed by dihydropteroate synthase: folP (HNY42_01715).
  6-Hydroxymethyl-7,8-dihydropterin diphosphate => Dihydropteroate. 6-Hydroxymethyl-7,8-dihydropterin diphosphate + 4-Aminobenzoate <=> Diphosphate + Dihydropteroate (R03067, EC 2.5.1.15). Catalysed by dihydropteroate synthase: folP.
  GTP => 2,5-Diamino-6-(5-phospho-D-ribosylamino)pyrimidin-4(3H)-one. GTP + 4 H2O <=> Formate + 2,5-Diamino-6-(5-phospho-D-ribosylamino)pyrimidin-4(3H)-one + 2 Orthophosphate (R00425, EC 3.5.4.25). Catalysed by 3,4-dihydroxy 2-butanone 4-phosphate synthase / GTP cyclohydrolase II: ribB (HNY42_15250).
  7,8-Dihydroneopterin 3'-triphosphate => 6-Pyruvoyltetrahydropterin. 7,8-Dihydroneopterin 3'-triphosphate <=> 6-Pyruvoyltetrahydropterin + Triphosphate (R04286, EC 4.2.3.12). Catalysed by 6-pyruvoyltetrahydropterin/6-carboxytetrahydropterin synthase: queD.
  7,8-Dihydroneopterin => 7,8-Dihydroxanthopterin. 7,8-Dihydroneopterin + Oxygen <=> 7,8-Dihydroxanthopterin + Formate + Glycolaldehyde (R11037, EC 1.13.11.81). Catalysed by 7,8-dihydroneopterin aldolase/epimerase/oxygenase: folB.
  7,8-Dihydroneopterin <=> 7,8-Dihydromonapterin (R11073, EC 5.1.99.8). Catalysed by 7,8-dihydroneopterin aldolase/epimerase/oxygenase: folB.
  Chorismate => 4-Amino-4-deoxychorismate. Chorismate + 2 L-Glutamine + H2O <=> 4-Amino-4-deoxychorismate + 2 L-Glutamate + Ammonia (R12939, EC 2.6.1.123). Catalysed by 4-amino-4-deoxychorismate synthase (2-amino-4-deoxychorismate-forming) component II: HNY42_01705.

Name of this pathway: Folate biosynthesis - Exiguobacterium sp. Helios
KEGG pathway exh00790
Class: Metabolism > Metabolism of cofactors and vitamins

Modules complete in this genome
  PreQ1 biosynthesis, GTP => 7-Aminomethyl-7-deazaguanine (M00988)
